Carotenoid biosynthesis in Actinomyces gerencseriae DSM 6844
Subsystem of 1120943.3 (emmamglass/ProbioticsAndWomensHealth), a genome-scale metabolic model of Actinomyces gerencseriae DSM 6844. It holds 3 reactions and 1 gene.
The model file names no subsystems; reactions are grouped by the subsystem or pathway that their identifiers have in BiGG, VMH, KEGG or MetaCyc, so a group may be only a fragment of its pathway.
The model names genes by KEGG entries, such as noo:FE634_21990. These are probably homologs, not this organism's own genes.

1. Prephytoene-Diphosphate Synthase (rxn27520_c), EC 2.5.1.32, 2.5.1.99
   2 Geranylgeranyl diphosphate → PPi + H+ + Prephytoene diphosphate  (cytosol)
   Genes: noo:FE634_21990

2. Prephytoene-Diphosphate Synthase (rxn28890_c), EC 2.5.1.32
   Prephytoene diphosphate ⇌ 15-cis-Phytoene + PPi + H+  (cytosol)
   Genes: noo:FE634_21990

3. PSase (rxn28382_c), EC 2.5.1.32
   Prephytoene diphosphate ⇌ Phytoene + PPi + H+  (cytosol)
   Genes: noo:FE634_21990